AGORA 1.03 Streptococcus thoraltensis DSM 12221: genome-scale metabolic model of Streptococcus thoraltensis DSM 12221
AGORA reconstructs the metabolism of human gut microbes semi-automatically (Magnusdottir et al. 2017, PMID 27893703).

The model has 1232 reactions, 1052 metabolites and 683 genes. Metabolites by compartment: cytosol 895, extracellular space 157.

Subsystems (reactions, genes):
- Transport, extracellular: 175, 123
- Exchange/demand reaction: 168, 117
- Glycerophospholipid metabolism: 132, 18
- Fatty acid synthesis: 92, 4
- Nucleotide interconversion: 70, 32
- Cell wall biosynthesis: 59, 19
- Glycolysis/gluconeogenesis: 31, 48
- Folate metabolism: 27, 21
- Starch and sucrose metabolism: 24, 15
- Pyrimidine synthesis: 24, 14
- Methionine and cysteine metabolism: 23, 19
- Arginine and proline metabolism: 22, 22
- Pentose phosphate pathway: 19, 26
- Peptide metabolism: 18, 2
- Pyruvate metabolism: 17, 20
- Glycine, serine, alanine, and threonine metabolism: 16, 21
- Aminosugar metabolism: 15, 15
- NAD metabolism: 15, 11
- Fructose and mannose metabolism: 13, 17
- Galactose metabolism: 12, 15
- Pyrimidine catabolism: 12, 8
- Pentose and glucuronate interconversions: 11, 16
- Valine, leucine, and isoleucine metabolism: 11, 5
- Purine synthesis: 11, 10
- Terpenoid backbone biosynthesis: 11, 6
- CoA synthesis: 10, 9
- Purine catabolism: 10, 8
- Alanine and aspartate metabolism: 10, 14
- Vitamin B6 metabolism: 9, 8
- Fatty acid oxidation: 9, 5
- Citric acid cycle: 9, 9
- Lysine metabolism: 8, 5
- Propanoate metabolism: 8, 8
- Vitamin B12 metabolism: 8, 2
- Butanoate metabolism: 8, 10
- Reactions with no subsystem: 8, 12
- Plant polysaccharide degradation: 7, 6
- Squalene and cholesterol synthesis: 6, 7
- Vitamin B2 metabolism: 6, 7
- Histidine metabolism: 6, 7
- Thiamine metabolism: 6, 7
- Tyrosine metabolism: 5, 13
- Phenylalanine metabolism: 5, 11
- Ubiquinone and other terpenoid-quinone biosynthesis: 5, 0
- Tryptophan metabolism: 4, 2
- Nucleotide salvage pathway: 4, 4
- Glutamate metabolism: 4, 3
- Glutathione metabolism: 3, 3
- Tetrahydrobiopterin metabolism: 3, 2
- Cholesterol metabolism: 3, 5
- Urea cycle: 3, 3
- Lipopolysaccharide biosynthesis: 3, 3
- Miscellaneous: 3, 1
- Inositol phosphate metabolism: 3, 1
- Ascorbate and aldarate metabolism: 2, 3
- Biotin metabolism: 2, 3
- Heme synthesis: 2, 2
- Others: 2, 2
- Nucleotide sugar metabolism: 2, 3
- Unassigned: 2, 6
- ROS detoxification: 2, 2
- Sulfur metabolism: 2, 4
- Benzoate degradation: 1, 1
- Methane metabolism: 1, 1
- beta-Alanine metabolism: 1, 1
- Aminobenzoate degradation: 1, 1
- tRNA Charging: 1, 1
- O-Glycan degradation: 1, 2
- Nitrogen metabolism: 1, 1
- Oxidative phosphorylation: 1, 1
- Vitamin A metabolism: 1, 5
- Lipoate metabolism: 1, 2
- CoA catabolism: 1, 1
- Bile acid synthesis: 1, 5

Biomass reaction biomass109: 0.0079397 10-Formyltetrahydrofolate + 0.0079397 2-Demethylmenaquinone 8 + 0.0079397 5-Methyltetrahydrofolate + 0.0079397 acyl carrier protein + 0.0018061 Peptidoglycan polymer (n subunits) + 0.0079397 Adenosylcobalamin + 0.0018061 Anteisoheptadecanoyllipoteichoic acid (n=24), linked, unsubstituted + 0.0018061 Anteisoheptadecanoyllipoteichoic acid (n=24), linked, N-acetyl-D-glucosamine + 0.0018061 Anteisoheptadecanoyllipoteichoic acid (n=24), linked, D-alanine substituted + 0.0018061 Anteisoheptadecanoyllipoteichoic acid (n=24), linked, glucose substituted + 0.26756 L-alanine + 0.0079397 S-Adenosyl-L-methionine + 0.1934 L-argininium(1+) + 0.14833 L-asparagine + 0.14833 L-aspartate(1-) + 41.2914 ATP + 0.0079397 calcium(2+) + 0.0079397 Chloride + 0.0085871 cardiolipin (tetraoctadecanoyl, n-C18:0) + 0.0085871 cardiolipin (14-methyl-hexadecanoyl, anteiso-C17) + 0.0085871 cardiolipin (15-methyl-hexadecanoyl, iso-C17) + 0.0079397 Coenzyme A + 0.0079397 Co2+ + 0.026124 CTP + 0.0079397 Cu2+ + 0.056954 L-cysteine + 0.016558 dATP + 0.010319 dCTP + 0.010319 dGTP + DNA replication + 0.016558 dTTP + 0.0079397 Flavin adenine dinucleotide oxidized + 0.0079397 Fe2+ + 0.0079397 Fe3+ + 0.26101 L-glutamine + 0.26101 L-glutamate(1-) + 0.40933 Glycine + 0.0018061 glycerol teichoic acid (n=45), linked, unsubstituted + 0.0018061 glycerol teichoic acid (n=45), linked, D-ala substituted + 0.0018061 glycerol teichoic acid (n=45), linked, glucose substituted + 0.0079397 Reduced glutathione + 0.042403 GTP + 41.257 proton + 0.081948 L-histidine + 0.0018061 Isoheptadecanoyllipoteichoic acid (n=24), linked, unsubstituted + 0.0018061 Isoheptadecanoyllipoteichoic acid (n=24), linked, N-acetyl-D-glucosamine + 0.0018061 Isoheptadecanoyllipoteichoic acid (n=24), linked, D-alanine substituted + 0.0018061 Isoheptadecanoyllipoteichoic acid (n=24), linked, glucose substituted + 0.27043 L-isoleucine + 0.0079397 potassium + 0.34746 L-leucine + 0.3237 L-lysinium(1+) + 0.1135 L-methionine + 0.0079397 magnesium + 0.0079397 Mn2+ + 0.0079397 Menaquinone 8 + 0.0079397 Nicotinamide adenine dinucleotide + 0.0079397 Nicotinamide adenine dinucleotide phosphate + 0.0085871 phosphatidylethanolamine (dioctadecanoyl, n-C18:0) + 0.0085871 Phosphatidylethanolamine (14-methyl-hexadecanoyl, anteiso-C17) + 0.0085871 Phosphatidylethanolamine (15-methyl-hexadecanoyl, iso-C17) + 0.0085871 Phosphatidylglycerol (dioctadecanoyl, n-C18:0) + 0.0085871 Phosphatidylglycerol (14-methyl-hexadecanoyl, anteiso-C17) + 0.0085871 Phosphatidylglycerol (15-methyl-hexadecanoyl, iso-C17) + 0.17619 L-phenylalanine + 0.0079397 Protoheme + 0.16103 L-proline + Protein biosynthesis + 0.0079397 Putrescine + 0.0079397 Pyridoxal 5-phosphate + 0.0079397 Ubiquinone-8 + 0.0079397 Riboflavin + RNA transcription + 0.21675 L-serine + 0.0079397 Siroheme + 0.0079397 sulfate + 0.0079397 Spermidine + 0.0018061 Stearoyllipoteichoic acid (n=24), linked, unsubstituted + 0.0018061 Stearoyllipoteichoic acid (n=24), linked, N-acetyl-D-glucosamine + 0.0018061 Stearoyllipoteichoic acid (n=24), linked, D-alanine substituted + 0.0018061 Stearoyllipoteichoic acid (n=24), linked, glucose substituted + 0.0018061 minor teichoic acid (acetylgalactosamine glucose phosphate, n=30) + 0.0079397 5,6,7,8-Tetrahydrofolate + 0.0079397 Thiamine diphosphate + 0.18684 L-threonine + 0.054496 L-tryptophan + 0.11104 L-tyrosine + 0.0018061 Undecaprenyl diphosphate + 0.028225 UTP + 0.30772 L-valine + 0.0079397 Zinc => 0.0072242 Peptidoglycan polymer (n-1 subunits) + 41.257 ADP + 0.0079397 apoprotein + Produced biomass + 0.0079397 Cobinamide + 0.0079397 5,6-Dimethylbenzimidazole + 45.354 Water + 41.2491 hydrogenphosphate + 0.1849 Diphosphate